Biosynthesis of nucleotide sugars - Ruminiclostridium papyrosolvens
KEGG pathway rpay01250
Organism: Ruminiclostridium papyrosolvens (Prokaryotes > Bacteria > Clostridia > Ruminiclostridium)
The steps and any description are KEGG's general ones. This genome's genes are matched to them by orthology.
Class: Pathway map

UDP-MurNAc biosynthesis, Fru-6P => UDP-MurNAc (module M00995, complete in this genome)
1) D-Fructose 6-phosphate => D-Glucosamine 6-phosphate. L-Glutamine + D-Fructose 6-phosphate <=> L-Glutamate + D-Glucosamine 6-phosphate (R00768, EC 2.6.1.16). Catalysed by glutamine---fructose-6-phosphate transaminase (isomerizing): glmS (P0092_16450), P0092_18610.
2) D-Glucosamine 6-phosphate => alpha-D-Glucosamine 1-phosphate. alpha-D-Glucosamine 1-phosphate <=> D-Glucosamine 6-phosphate (R02060, EC 5.4.2.10). Catalysed by phosphoglucosamine mutase: glmM (P0092_16455).
3) alpha-D-Glucosamine 1-phosphate => N-Acetyl-alpha-D-glucosamine 1-phosphate. Acetyl-CoA + alpha-D-Glucosamine 1-phosphate <=> CoA + N-Acetyl-alpha-D-glucosamine 1-phosphate (R05332, EC 2.3.1.157). Catalysed by bifunctional UDP-N-acetylglucosamine pyrophosphorylase / glucosamine-1-phosphate N-acetyltransferase: P0092_20460.
4) N-Acetyl-alpha-D-glucosamine 1-phosphate => UDP-N-acetyl-alpha-D-glucosamine. UTP + N-Acetyl-alpha-D-glucosamine 1-phosphate <=> Diphosphate + UDP-N-acetyl-alpha-D-glucosamine (R00416, EC 2.7.7.23). Catalysed by bifunctional UDP-N-acetylglucosamine pyrophosphorylase / glucosamine-1-phosphate N-acetyltransferase: P0092_20460.
5) UDP-N-acetyl-alpha-D-glucosamine => UDP-N-acetyl-3-(1-carboxyvinyl)-D-glucosamine. Phosphoenolpyruvate + UDP-N-acetyl-alpha-D-glucosamine <=> UDP-N-acetyl-3-(1-carboxyvinyl)-D-glucosamine + Orthophosphate (R00660, EC 2.5.1.7). Catalysed by UDP-N-acetylglucosamine 1-carboxyvinyltransferase: murA (P0092_01675), murA (P0092_13900), P0092_21385.
6) UDP-N-acetyl-3-(1-carboxyvinyl)-D-glucosamine => UDP-N-acetylmuramate. UDP-N-acetylmuramate + NAD+ <=> UDP-N-acetyl-3-(1-carboxyvinyl)-D-glucosamine + NADH + H+ (R03191, EC 1.3.1.98). Catalysed by UDP-N-acetylmuramate dehydrogenase: murB (P0092_15520). Alternatively: UDP-N-acetylmuramate + NADP+ <=> UDP-N-acetyl-3-(1-carboxyvinyl)-D-glucosamine + NADPH + H+ (R03192, EC 1.3.1.98). Catalysed by UDP-N-acetylmuramate dehydrogenase: murB.

UDP-Glc biosynthesis, Glc => UDP-Glc (module M00549, complete in this genome)
1) alpha-D-Glucose => alpha-D-Glucose 6-phosphate. ATP + alpha-D-Glucose <=> ADP + alpha-D-Glucose 6-phosphate (R01786, EC 2.7.1.1, 2.7.1.2). Catalysed by hexokinase: P0092_20815; glucokinase: P0092_10265, P0092_18395.
2) alpha-D-Glucose 6-phosphate => D-Glucose 1-phosphate. D-Glucose 1-phosphate <=> alpha-D-Glucose 6-phosphate (R00959, EC 5.4.2.2). Catalysed by phosphoglucomutase: P0092_06665.
3) D-Glucose 1-phosphate => UDP-glucose. UTP + D-Glucose 1-phosphate <=> Diphosphate + UDP-glucose (R00289, EC 2.7.7.9). Catalysed by UTP--glucose-1-phosphate uridylyltransferase: galU (P0092_21495).

GDP-Man biosynthesis, Man => GDP-Man (module M01015, complete in this genome)
1) D-Mannose => D-Mannose 6-phosphate. ATP + D-Mannose <=> ADP + D-Mannose 6-phosphate (R01326, EC 2.7.1.1). Catalysed by hexokinase: P0092_20815.
2) D-Mannose 6-phosphate <=> D-Mannose 1-phosphate (R01818, EC 5.4.2.8). Catalysed by mannose-1-phosphate guanylyltransferase / phosphomannomutase: P0092_02015, P0092_13150.
3) D-Mannose 1-phosphate => GDP-mannose. GTP + D-Mannose 1-phosphate <=> Diphosphate + GDP-mannose (R00885, EC 2.7.7.13). Catalysed by mannose-1-phosphate guanylyltransferase: P0092_21805; mannose-1-phosphate guanylyltransferase / phosphomannomutase: P0092_02015, P0092_13150.

UDP-Gal biosynthesis, Gal => UDP-Gal (module M00554, complete in this genome)
1) alpha-D-Galactose => alpha-D-Galactose 1-phosphate. ATP + alpha-D-Galactose <=> ADP + alpha-D-Galactose 1-phosphate (R01092, EC 2.7.1.6). Catalysed by galactokinase: P0092_06435.
2) alpha-D-Galactose 1-phosphate => UDP-alpha-D-galactose. UDP-glucose + alpha-D-Galactose 1-phosphate <=> D-Glucose 1-phosphate + UDP-alpha-D-galactose (R00955, EC 2.7.7.12). Catalysed by UDPglucose--hexose-1-phosphate uridylyltransferase: galT (P0092_03730), P0092_06430.

GDP-L-Fuc biosynthesis, GDP-Man => GDP-L-Fuc (module M01016, complete in this genome)
1) GDP-mannose => GDP-4-dehydro-6-deoxy-D-mannose. GDP-mannose <=> GDP-4-dehydro-6-deoxy-D-mannose + H2O (R00888, EC 4.2.1.47). Catalysed by GDPmannose 4,6-dehydratase: gmd (P0092_21745).
2) GDP-4-dehydro-6-deoxy-D-mannose => GDP-L-fucose. GDP-L-fucose + NADP+ <=> GDP-4-dehydro-6-deoxy-D-mannose + NADPH + H+ (R05692, EC 1.1.1.271). Catalysed by GDP-L-fucose synthase: P0092_21750.

UDP-ManNAcA biosynthesis, UDP-GlcNAc => UDP-ManNAcA (module M01014, complete in this genome)
1) UDP-N-acetyl-alpha-D-glucosamine <=> UDP-N-acetyl-D-mannosamine (R00420, EC 5.1.3.14). Catalysed by UDP-N-acetylglucosamine 2-epimerase (non-hydrolysing): wecB (P0092_01500).
2) UDP-N-acetyl-D-mannosamine => UDP-N-acetyl-D-mannosaminouronate. UDP-N-acetyl-D-mannosamine + 2 NAD+ + H2O <=> UDP-N-acetyl-D-mannosaminouronate + 2 NADH + 2 H+ (R03317, EC 1.1.1.336). Catalysed by UDP-N-acetyl-D-mannosaminuronic acid dehydrogenase: P0092_19865.

dTDP-L-Rha biosynthesis, Glc-1P => dTDP-L-Rha (module M00793, partly present)
1) D-Glucose 1-phosphate => dTDP-glucose. dTTP + D-Glucose 1-phosphate <=> Diphosphate + dTDP-glucose (R02328, EC 2.7.7.24). Catalysed by glucose-1-phosphate thymidylyltransferase: rfbA (P0092_17225).
2) dTDP-glucose => dTDP-4-oxo-6-deoxy-D-glucose. dTDP-glucose <=> dTDP-4-oxo-6-deoxy-D-glucose + H2O (R06513, EC 4.2.1.46). Catalysed by dTDP-glucose 4,6-dehydratase: rfbB (P0092_17220).
3) dTDP-4-oxo-6-deoxy-D-glucose => dTDP-4-dehydro-beta-L-rhamnose. Reaction R06514. No gene is listed for this step.
4) dTDP-4-dehydro-beta-L-rhamnose => dTDP-L-rhamnose. Reaction R02777. No gene is listed for this step.

GDP-DDmanHep biosynthesis, sedoheptulose-7P => GDP-DDmanHep (module M01028, partly present)
1) Sedoheptulose 7-phosphate <=> D-glycero-alpha-D-manno-Heptose 7-phosphate (R09769, EC 5.3.1.28). Catalysed by D-sedoheptulose 7-phosphate isomerase: P0092_03710, P0092_03720.
2) D-glycero-alpha-D-manno-Heptose 7-phosphate => D-glycero-alpha-D-manno-Heptose 1,7-bisphosphate. D-glycero-alpha-D-manno-Heptose 7-phosphate + ATP <=> D-glycero-alpha-D-manno-Heptose 1,7-bisphosphate + ADP (R09770, EC 2.7.1.168). Catalysed by D-glycero-alpha-D-manno-heptose-7-phosphate kinase: P0092_03715.
3) D-glycero-alpha-D-manno-Heptose 1,7-bisphosphate => D-glycero-alpha-D-manno-Heptose 1-phosphate. Reaction R09771. No gene is listed for this step.
4) D-glycero-alpha-D-manno-Heptose 1-phosphate => GDP-D-glycero-alpha-D-manno-heptose. Reaction R09772. No gene is listed for this step.

UDP-GalNAcA biosynthesis, UDP-GlcNAc => UDP-GalNAcA (module M01036, partly present)
1) UDP-N-acetyl-alpha-D-glucosamine => UDP-N-acetyl-2-amino-2-deoxy-D-glucuronate. UDP-N-acetyl-alpha-D-glucosamine + 2 NAD+ + H2O <=> UDP-N-acetyl-2-amino-2-deoxy-D-glucuronate + 2 NADH + 2 H+ (R00421, EC 1.1.1.136). Catalysed by UDP-N-acetyl-D-glucosamine/UDP-N-acetyl-D-galactosamine dehydrogenase: P0092_17035.
2) UDP-N-acetyl-2-amino-2-deoxy-D-glucuronate <=> UDP-N-acetyl-D-galactosaminuronic acid. Reaction R08706. No gene is listed for this step.
3) From the substrate of step 1: UDP-N-acetyl-alpha-D-glucosamine <=> UDP-N-acetyl-D-galactosamine. Reaction R00418. No gene is listed for this step.
4) UDP-N-acetyl-D-galactosamine => UDP-N-acetyl-D-galactosaminuronic acid. UDP-N-acetyl-D-galactosamine + 2 NAD+ + H2O <=> UDP-N-acetyl-D-galactosaminuronic acid + 2 NADH + 2 H+ (R06894, EC 1.1.1.-). Catalysed by UDP-N-acetyl-D-glucosamine/UDP-N-acetyl-D-galactosamine dehydrogenase: P0092_17035.

Further reactions
Sedoheptulose 7-phosphate <=> D-glycero-beta-D-manno-Heptose 7-phosphate (R05645, EC 5.3.1.28). Catalysed by D-sedoheptulose 7-phosphate isomerase: P0092_03710, P0092_03720.
UDP-N-acetyl-2-amino-2-deoxy-D-glucuronate => UDP-2-acetamido-2-deoxy-alpha-D-ribo-hex-3-uluronate. UDP-N-acetyl-2-amino-2-deoxy-D-glucuronate + NAD+ <=> UDP-2-acetamido-2-deoxy-alpha-D-ribo-hex-3-uluronate + NADH + H+ (R10140, EC 1.1.1.335). Catalysed by UDP-N-acetyl-2-amino-2-deoxyglucuronate dehydrogenase: P0092_18505.
D-Fructose 6-phosphate <=> D-Mannose 6-phosphate. D-Mannose 6-phosphate <=> D-Fructose 6-phosphate (R00772, EC 5.3.1.8). Catalysed by mannose-6-phosphate isomerase: P0092_16565.
UDP-glucuronate => UDP-D-xylose. UDP-glucuronate <=> UDP-D-xylose + CO2 (R01384, EC 4.1.1.35). Catalysed by UDP-glucuronate decarboxylase: P0092_21785.
UDP-glucose <=> UDP-alpha-D-galactose (R00291, EC 5.1.3.2). Catalysed by UDP-glucose 4-epimerase: galE (P0092_02110), galE (P0092_06440).
D-Glucose 1-phosphate => ADP-glucose. ATP + D-Glucose 1-phosphate <=> Diphosphate + ADP-glucose (R00948, EC 2.7.7.27). Catalysed by glucose-1-phosphate adenylyltransferase: glgD (P0092_21440), P0092_21445.
alpha-D-Glucose 6-phosphate <=> D-Fructose 6-phosphate (R13199, EC 5.3.1.9). Catalysed by glucose-6-phosphate isomerase: P0092_06865.
D-Fructose => D-Fructose 6-phosphate. ATP + D-Fructose <=> ADP + D-Fructose 6-phosphate (R00760, EC 2.7.1.1, 2.7.1.4). Catalysed by hexokinase: P0092_20815; fructokinase: P0092_18415.
D-Glucosamine => D-Glucosamine 6-phosphate. ATP + D-Glucosamine <=> ADP + D-Glucosamine 6-phosphate (R01961, EC 2.7.1.1). Catalysed by hexokinase: P0092_20815.

Modules complete in this genome
UDP-Glc biosynthesis, Glc => UDP-Glc (M00549)
UDP-Gal biosynthesis, Gal => UDP-Gal (M00554)
UDP-GlcNAc biosynthesis, prokaryotes, Fru-6P => UDP-GlcNAc (M00909)
UDP-MurNAc biosynthesis, Fru-6P => UDP-MurNAc (M00995)
GDP-L-Fuc biosynthesis, GDP-Man => GDP-L-Fuc (M01016)
UDP-ManNAcA biosynthesis, UDP-GlcNAc => UDP-ManNAcA (M01014)
GDP-Man biosynthesis, Man => GDP-Man (M01015)
GDP-Man biosynthesis, Fru-6P => GDP-Man (M01000)
